Fatty acid biosynthesis in an organism or community that the file does not name
Subsystem of AAA027L06_SEED_model (joshamilton/Hamilton_acI_2017), a genome-scale metabolic model of an organism or community that the file does not name. It holds 8 reactions and 5 genes.
The model file names no subsystems; reactions are grouped by the subsystem or pathway that their identifiers have in BiGG, VMH, KEGG or MetaCyc, so a group may be only a fragment of its pathway.

reaction | equation | compartment | EC | gene rule | PMID
rxn05341_c0: (3R)-3-Hydroxyoctanoyl-[acyl-carrier-protein]:NADP+ oxidoreductase | (R)-3-Hydroxyoctanoyl-[acyl-carrier protein] + NADP ⇌ H+ + 3-oxooctanoyl-acp + NADPH | cytosol_0 | 2.3.1.86 | AAA027L06_CDS_1683 or AAA027L06_CDS_2115 or AAA027L06_CDS_2271 or AAA027L06_CDS_1987 | -
rxn05342_c0: (3R)-3-Hydroxytetradecanoyl-[acyl-carrier-protein]:NADP+ | HMA + NADP ⇌ H+ + 3-oxotetradecanoyl-acp + NADPH | cytosol_0 | 2.3.1.86 | AAA027L06_CDS_1683 or AAA027L06_CDS_2115 or AAA027L06_CDS_2271 or AAA027L06_CDS_1987 | -
rxn05337_c0: (3R)-3-Hydroxyhexanoyl-[acyl-carrier-protein]:NADP+ oxidoreductase | NADP + D-3-Hydroxyhexanoyl-[acp] ⇌ H+ + 3-Oxohexanoyl-[acp] + NADPH | cytosol_0 | 2.3.1.86 | AAA027L06_CDS_1683 or AAA027L06_CDS_2115 or AAA027L06_CDS_2271 or AAA027L06_CDS_1987 | -
rxn05340_c0: (3R)-3-Hydroxydodecanoyl-[acyl-carrier-protein]:NADP+ oxidoreductase | NADP + D-3-Hydroxydodecanoyl-[acp] ⇌ 3-oxododecanoyl-acp + H+ + NADPH | cytosol_0 | 2.3.1.86 | AAA027L06_CDS_1683 or AAA027L06_CDS_2115 or AAA027L06_CDS_2271 or AAA027L06_CDS_1987 | -
rxn05336_c0: (3R)-3-Hydroxypalmitoyl-[acyl-carrier-protein]:NADP+ oxidoreductase | R-3-hydroxypalmitoyl-acyl-carrierprotein- + NADP ⇌ 3-oxohexadecanoyl-acp + H+ + NADPH | cytosol_0 | 2.3.1.86 | AAA027L06_CDS_1683 or AAA027L06_CDS_2115 or AAA027L06_CDS_2271 or AAA027L06_CDS_1987 | -
rxn05339_c0: (3R)-3-Hydroxybutanoyl-[acyl-carrier protein]:NADP+ oxidoreductase | NADP + (R)-3-Hydroxybutanoyl-[acyl-carrier protein] ⇌ H+ + Acetoacetyl-ACP + NADPH | cytosol_0 | 2.3.1.86 | AAA027L06_CDS_1683 or AAA027L06_CDS_2115 or AAA027L06_CDS_2271 or AAA027L06_CDS_1987 | -
rxn05338_c0: (3R)-3-Hydroxydecanoyl-[acyl-carrier-protein]:NADP+ oxidoreductase | (R)-3-Hydroxydecanoyl-[acyl-carrier protein] + NADP ⇌ H+ + 3-oxodecanoyl-acp + NADPH | cytosol_0 | 2.3.1.86 | AAA027L06_CDS_1683 or AAA027L06_CDS_2115 or AAA027L06_CDS_2271 or AAA027L06_CDS_1987 | -
rxn00947_c0: Palmitate:CoA ligase (AMP-forming) | H+ + ATP + Palmitate + CoA → Palmitoyl-CoA + AMP + PPi | cytosol_0 | 6.2.1.3 | AAA027L06_CDS_2037 | -